Arginine and proline metabolism in Rappaport israeli
Subsystem of 1839807.4 (emmamglass/ProbioticsAndWomensHealth), a genome-scale metabolic model of Rappaport israeli. It holds 30 reactions and 26 genes.
The model file names no subsystems; reactions are grouped by the subsystem or pathway that their identifiers have in BiGG, VMH, KEGG or MetaCyc, so a group may be only a fragment of its pathway.
The model names genes by KEGG entries, such as chj:NCTC10426_01479. These are probably homologs, not this organism's own genes.

reaction | equation | compartment | EC | gene rule | PMID
rxn32253_c: L-erythro-4-Hydroxyglutamate:2-oxoglutarate aminotransferase | 2-Oxoglutarate + (2S,4R)-2-amino-4-hydroxypentanedioate <=> L-Glutamate + (2R)-2-hydroxy-4-oxopentanedioate | cytosol | 2.6.1.1, 2.6.1.23 | chj:NCTC10426_01479 | -
rxn38123_c: ATP-L-glutamate 5-phosphotransferase | ATP + L-Glutamate <=> L-Glutamyl 5-phosphate + ADP | cytosol | 2.7.2.11 | aeh:Mlg_0848 | -
rxn34567_c: Glutamate-5-Semialdehyde Dehydrogenase, Glyoxysome | NADPH + H+ + L-Glutamyl 5-phosphate => L-Glutamate5-semialdehyde + NADP + Phosphate | cytosol | 1.2.1.41 | mboi:DQF64_00645 or jeu:BJP62_10485 | -
rxn33820_c: L-Glutamate 5-semialdehyde:NAD+ oxidoreductase | H2O + NAD + L-Glutamate5-semialdehyde <=> NADH + L-Glutamate + 2 H+ | cytosol | 1.2.1.88, 1.5.1.12 | fcl:A4G17_03605 | -
rxn33610_c: Amino-Acid N-Acetyltransferase | Acetyl-CoA + L-Glutamate => N-Acetyl-L-glutamate + CoA + H+ | cytosol | 2.3.1.1 | tgr:Tgr7_0572 | -
rxn30332_c: ACETYLGLUTKIN-RXN | ATP + N-Acetyl-L-glutamate <=> ADP + n-acetylglutamyl-phosphate | cytosol | 2.7.2.8 | pmy:Pmen_4380 | -
rxn30339_c: N-Acetyl-G-Glutamyl-Phosphate Reductase, Irreversible, Mitochondrial | n-acetylglutamyl-phosphate + NADPH + H+ <=> NADP + Phosphate + 2-Acetamido-5-oxopentanoate | cytosol | 1.2.1.38 | masw:AM586_05030 | -
rxn30089_c: 2-N-acetyl-L-ornithine:2-oxoglutarate 5-aminotransferase | N-Acetylornithine + 2-Oxoglutarate <=> 2-Acetamido-5-oxopentanoate + L-Glutamate | cytosol | 2.6.1.11 | tgr:Tgr7_2464 | -
rxn00002_c: Urea-1-carboxylate amidohydrolase | Allophanate + H2O + 3 H+ => 2 NH3 + 2 CO2 | cytosol | 3.5.1.54 | ndp:E2C04_14660 | -
rxn35371_c: ARGDC | L-Arginine + H+ <=> Agmatine + CO2 | cytosol | 4.1.1.19 | chj:NCTC10426_00094 | -
rxn33452_c: Agmatinase | H2O + Agmatine => Urea + Putrescine | cytosol | 3.5.3.11 | chj:NCTC10426_00531 | -
rxn30397_c: HPROa | trans-4-Hydroxy-L-proline + NAD <=> 3-Hydroxy-L-1-pyrroline-5-carboxylate + NADH + 2 H+ | cytosol | 1.5.1.2 | aka:TKWG_11425 or chj:NCTC10426_01996 | -
rxn30398_c: L-hydroxyproline dehydrogenase (NADP) | NADP + trans-4-Hydroxy-L-proline <=> NADPH + 2 H+ + 3-Hydroxy-L-1-pyrroline-5-carboxylate | cytosol | 1.5.1.2 | aka:TKWG_11425 or chj:NCTC10426_01996 | -
rxn28377_c: N-acetyl-L-citrulline amidohydrolase | N-Acetyl-L-citrulline + H2O <=> Citrulline + Acetate | cytosol | 3.5.1.16 | chj:NCTC10426_00833 | -
rxn30596_c: 2-N-acetyl-L-ornithine amidohydrolase | H2O + N-Acetylornithine <=> Ornithine + Acetate | cytosol | 3.5.1.14, 3.5.1.16 | chj:NCTC10426_00833 | -
rxn31977_c: Ornithine Decarboxylase | Ornithine + H+ => Putrescine + CO2 | cytosol | 4.1.1.17 | nsh:GXM_10276 | -
rxn28051_c: Carbamoyl-phosphate:L-ornithine carbamoyltransferase | Ornithine + Carbamoylphosphate => Phosphate + H+ + Citrulline | cytosol | 2.1.3.3 | chj:NCTC10426_00623 | -
rxn00471_c: L-Ornithine Ammonia-Lyase (Cyclizing; L-Proline-Forming) | Ornithine => L-Proline + NH3 | cytosol | 4.3.1.12 | lib:E4T55_13080 | -
rxn38909_c: 1-pyrroline-5-carboxylate reductase | L-Proline + NADP <=> 1-Pyrroline-5-carboxylate + NADPH + 2 H+ | cytosol | 1.5.1.2 | aka:TKWG_11425 or chj:NCTC10426_01996 | -
rxn38910_c: 1-pyrroline-5-carboxylate reductase | NAD + L-Proline <=> NADH + 2 H+ + 1-Pyrroline-5-carboxylate | cytosol | 1.5.1.2 | aka:TKWG_11425 or chj:NCTC10426_01996 | -
rxn03426_c: D-Aspartate:2-oxoglutarate aminotransferase | D-Aspartate + 4-Hydroxy-2-oxoglutarate <=> Oxaloacetate + 4-Hydroxy-L-glutamate | cytosol | 2.6.1.21 | chj:NCTC10426_02367 or rsk:RSKD131_0068 | -
rxn03424_c: L-erythro-4-Hydroxyglutamate:NAD+ oxidoreductase | 4-Hydroxy-L-glutamate + NADH + 2 H+ <=> L-4-Hydroxyglutamatesemialdehyde + H2O + NAD | cytosol | 1.5.1.12, 1.5.99.8 | fcl:A4G17_03605 | -
rxn15949_c: carboxyspermidine carboxy-lyase (spermidine-forming) | (2S)-2-amino-5-[(3-aminopropyl)amino]pentanoate + H+ => CO2 + Spermidine | cytosol | 4.1.1.-, 4.1.1.96 | chj:NCTC10426_00441 | -
rxn34581_c: Spermidine Dehydrogenase | Spermidine + H2O + O2 => 4-Aminobutanal + 1,3-Propanediamine + H2O2 | cytosol | 1.5.3.14, 1.5.99.6 | apac:S7S_17560 | -
rxn33132_c: 4-Aminobutyraldehyde:NAD+ oxidoreductase | H2O + NADP + 4-Aminobutanal <=> GABA + NADPH + 2 H+ | cytosol | 1.2.1.3 | haxi:HAALTHF_40170n | -
rxn30209_c: 1-pyrroline dehydrogenase | H2O + NAD + 4-Aminobutanal <=> NADH + 2 H+ + GABA | cytosol | 1.2.1.-, 1.2.1.19, 1.2.1.3 | haxi:HAALTHF_40170n | -
rxn15950_c: carboxynorspermidine carboxy-lyase (norspermidine-forming) | (2S)-2-amino-4-[(3-aminopropyl)amino]butanoate + H+ => Bis(3-aminopropyl)amine + CO2 | cytosol | 4.1.1.-, 4.1.1.96 | chj:NCTC10426_00441 | -
rxn38142_c: 4-Guanidinobutanamide amidohydrolase | 4-Guanidinobutanamide + H2O => 4-Guanidinobutanoate + NH3 | cytosol | 3.5.1.4 | lagg:B0E33_10030 or vei:Veis_0353 | -
rxn31997_c: N-Acetylputrescine:oxygen | N-Acetylputrescine + H2O + O2 => NH3 + H2O2 + N4-Acetylaminobutanal | cytosol | 1.4.3.4 | pcr:Pcryo_1131 | -
rxn33696_c: N4-Acetylaminobutanal:NAD+ oxidoreductase | N4-Acetylaminobutanal + H2O + NAD <=> 4-Acetamidobutanoate + NADH + 2 H+ | cytosol | 1.2.1.3 | haxi:HAALTHF_40170n | -

Genes: chj:NCTC10426_01479, ndp:E2C04_14660, chj:NCTC10426_00094, aeh:Mlg_0848, apac:S7S_17560, mboi:DQF64_00645, jeu:BJP62_10485, tgr:Tgr7_0572, aka:TKWG_11425, chj:NCTC10426_01996, haxi:HAALTHF_40170n, tgr:Tgr7_2464, chj:NCTC10426_00833, masw:AM586_05030, fcl:A4G17_03605, chj:NCTC10426_02367, rsk:RSKD131_0068, chj:NCTC10426_00441, nsh:GXM_10276, lagg:B0E33_10030, vei:Veis_0353, chj:NCTC10426_00623, pmy:Pmen_4380, chj:NCTC10426_00531, pcr:Pcryo_1131, lib:E4T55_13080